Path2Models BMID000000142284: Terpenoid backbone biosynthesis
Organism: Streptomyces cattleya (strain ATCC 35852 / DSM 46488 / JCM 4925 / NBRC 14057 / NRRL 8057)
19 reactions and 43 genes.
The model assigns no subsystems; reactions are grouped by the KEGG pathway of their KEGG reaction, so a group may be only a fragment of its pathway. Arrows are two-way because the pipeline did not curate directions.

1. Acetyl-CoA:acetyl-CoA C-acetyltransferase (MNXR341_i), EC 2.3.1.16, 2.3.1.9
   CoA + acetoacetyl-CoA(4-) <-> 2 acetyl-CoA(4-)  (intracellular)
   Genes: SCATT_07530 or SCATT_14460 or SCATT_20820 or SCATT_34530 or SCATT_42050 or SCATT_50980 or SCATT_56210 or SCATT_p04330
   KEGG R00238

2. 1-Deoxy-D-xylulose-5-phosphate pyruvate-lyase (carboxylating) (MNXR1819_i), EC 2.2.1.7
   H(+) + pyruvate + D-glyceraldehyde 3-phosphate <-> CO(2) + 1-deoxy-D-xylulose 5-phosphate(2-)  (intracellular)
   Genes: SCATT_46700 or SCATT_49420 or MetaCyc_GJCM_4717_MONOMER or MetaCyc_GJCM_4986_MONOMER
   KEGG R05636

3. 1-Deoxy-D-xylulose-5-phosphate isomeroreductase (MNXR1818_i), EC 1.1.1.267
   H(+) + NADPH + 1-deoxy-D-xylulose 5-phosphate(2-) <-> 2-C-methyl-D-erythritol 4-phosphate(2-) + NADP(+)  (intracellular)
   Genes: SCATT_44730 or MetaCyc_GJCM_4520_MONOMER
   KEGG R05688

4. CTP: 2-C-Methyl-D-erythritol 4-phosphate cytidylyltransferase (MNXR3483_i), EC 2.7.7.60
   H(+) + diphosphate(3-) + 4-CDP-2-C-methyl-D-erythritol(2-) <-> H(+) + 2-C-methyl-D-erythritol 4-phosphate(2-) + CTP(3-)  (intracellular)
   Genes: SCATT_24730 or MetaCyc_GJCM_2501_MONOMER
   KEGG R05633

5. dimethyallyl diphosphate:NADP+ oxidoreductase (MNXR57608_i), EC 1.17.1.2
   Dimethylallyl diphosphate + H2O + NADP(+) <-> H(+) + NADPH + 1-hydroxy-2-methyl-2-(E)-butenyl 4-diphosphate  (intracellular)
   Genes: SCATT_39090 or MetaCyc_GJCM_3954_MONOMER
   KEGG R07219

6. (E)-4-hydroxy-3-methylbut-2-en-1-yl-diphosphate:oxidized ferredoxin oxidoreductase (hydrating) (MNXR57061_i), EC 1.17.7.1
   H(+) + 2-C-methyl-D-erythritol 2,4-cyclic diphosphate(2-) + 2 reduced ferredoxin <-> 2 oxidized ferredoxin + H2O + 1-hydroxy-2-methyl-2-(E)-butenyl 4-diphosphate  (intracellular)
   Genes: SCATT_44750 or SCATT_49410 or MetaCyc_GJCM_4522_MONOMER or MetaCyc_GJCM_4985_MONOMER
   KEGG R08689

7. R08210 (MNXR55241_i), EC 1.17.1.2
   Dimethylallyl diphosphate + H2O + NAD(+) <-> H(+) + NADH(2-) + 1-hydroxy-2-methyl-2-(E)-butenyl 4-diphosphate  (intracellular)
   Genes: SCATT_39090
   KEGG R08210

8. isopentenyl-diphosphate:NAD(P)+ oxidoreductase (MNXR57060_i), EC 1.17.1.2
   H2O + NADP(+) + Isopentenyl diphosphate <-> H(+) + NADPH + 1-hydroxy-2-methyl-2-(E)-butenyl 4-diphosphate  (intracellular)
   Genes: SCATT_39090 or MetaCyc_GJCM_3954_MONOMER
   KEGG R05884

9. isopentenyl-diphosphate:NAD+ oxidoreductase (MNXR55660_i), EC 1.17.1.2
   H2O + NAD(+) + Isopentenyl diphosphate <-> H(+) + NADH(2-) + 1-hydroxy-2-methyl-2-(E)-butenyl 4-diphosphate  (intracellular)
   Genes: SCATT_39090
   KEGG R08209

10. ATP:4-(Cytidine 5'-diphospho)-2-C-methyl-D-erythritol 2-phosphotransferase (MNXR1102_i), EC 2.7.1.148
   H(+) + 4-CDP-2-C-methyl-D-erythritol 2-phosphate + ADP <-> 4-CDP-2-C-methyl-D-erythritol(2-) + ATP  (intracellular)
   Genes: SCATT_21340 or MetaCyc_GJCM_2159_MONOMER
   KEGG R05634

11. 2-Phospho-4-(cytidine 5'-diphospho)-2-C-methyl-D-erythritol CMP-lyase (cyclizing) (MNXR3474_i), EC 4.6.1.12
   4-CDP-2-C-methyl-D-erythritol 2-phosphate <-> 2-C-methyl-D-erythritol 2,4-cyclic diphosphate(2-) + CMP  (intracellular)
   Genes: SCATT_24720 or MetaCyc_GJCM_2500_MONOMER
   KEGG R05637

12. Isopentenyl-diphosphate delta3-delta2-isomerase (MNXR55657_i), EC 5.3.3.2
   Dimethylallyl diphosphate <-> Isopentenyl diphosphate  (intracellular)
   Genes: SCATT_49250 or MetaCyc_GJCM_4970_MONOMER
   KEGG R01123

13. GPPSYN-RXN (MNXR55238_i), EC 2.5.1.1, 2.5.1.10, 2.5.1.29
   Dimethylallyl diphosphate + Isopentenyl diphosphate <-> Geranyl diphosphate + diphosphate(3-)  (intracellular)
   Genes: SCATT_04750 or SCATT_49370 or SCATT_51030 or MetaCyc_GJCM_3478_MONOMER
   KEGG R01658

14. Z-farnesyl diphosphate synthase (MNXR57259_i), EC 2.5.1.68
   3 H(+) + Geranyl diphosphate + Isopentenyl diphosphate <-> diphosphate(3-) + (2Z,6E)-Farnesyl diphosphate  (intracellular)
   Genes: SCATT_38790
   KEGG R08528

15. Geranyl-diphosphate:isopentenyl-diphosphate geranyltrans-transferase (MNXR55607_i), EC 2.5.1.1, 2.5.1.10, 2.5.1.29
   Geranyl diphosphate + Isopentenyl diphosphate <-> diphosphate(3-) + Farnesyl diphosphate  (intracellular)
   Genes: SCATT_04750 or SCATT_49370 or SCATT_51030 or MetaCyc_GJCM_3478_MONOMER
   KEGG R02003

16. (2E,6E)-farnesyl-diphosphate:isopentenyl-diphosphate cistransferase (adding 8 isopentenyl units) (MNXR55990_i), EC 2.5.1.31
   Farnesyl diphosphate + 8 Isopentenyl diphosphate <-> 8 diphosphate(3-) + Undecaprenyl diphosphate  (intracellular)
   Genes: SCATT_15770 or MetaCyc_GJCM_6049_MONOMER or MetaCyc_GJCM_1576_MONOMER or MetaCyc_GJCM_3926_MONOMER
   KEGG R06447

17. trans,trans-Farnesyl-diphosphate:isopentenyl-diphosphate farnesyltranstransferase (MNXR55435_i), EC 2.5.1.29
   Farnesyl diphosphate + Isopentenyl diphosphate <-> diphosphate(3-) + Geranylgeranyl diphosphate  (intracellular)
   Genes: SCATT_04750 or SCATT_49370 or SCATT_51030 or MetaCyc_GJCM_462_MONOMER or MetaCyc_GJCM_4981_MONOMER or MetaCyc_GJCM_5056_MONOMER or MetaCyc_GJCM_5147_MONOMER
   KEGG R02061

18. (2E,6E)-farnesyl-diphosphate:isopentenyl-diphosphate farnesyltranstransferase (adding 4 isopentenyl units) (MNXR57009_i), EC 2.5.1.30
   Farnesyl diphosphate + 4 Isopentenyl diphosphate <-> 4 diphosphate(3-) + all-trans-Heptaprenyl diphosphate  (intracellular)
   Genes: SCATT_34870
   KEGG R09247

19. CAAX protease (MNXR61243_i), EC 3.4.22.-, 3.4.24.84
   H2O + S-Farnesyl protein <-> a peptide + Protein C-terminal S-farnesyl-L-cysteine  (intracellular)
   Genes: SCATT_12640
   KEGG R09845

Genes: SCATT_07530, SCATT_14460, SCATT_20820, SCATT_34530, SCATT_42050, SCATT_50980, SCATT_56210, SCATT_p04330, SCATT_46700, SCATT_49420, MetaCyc_GJCM_4717_MONOMER, MetaCyc_GJCM_4986_MONOMER, SCATT_44730, MetaCyc_GJCM_4520_MONOMER, SCATT_24730, MetaCyc_GJCM_2501_MONOMER, SCATT_21340, MetaCyc_GJCM_2159_MONOMER, SCATT_24720, MetaCyc_GJCM_2500_MONOMER, SCATT_44750, SCATT_49410, MetaCyc_GJCM_4522_MONOMER, MetaCyc_GJCM_4985_MONOMER, SCATT_39090, MetaCyc_GJCM_3954_MONOMER, SCATT_49250, MetaCyc_GJCM_4970_MONOMER, SCATT_04750, SCATT_49370, SCATT_51030, MetaCyc_GJCM_3478_MONOMER, SCATT_38790, SCATT_15770, MetaCyc_GJCM_6049_MONOMER, MetaCyc_GJCM_1576_MONOMER, MetaCyc_GJCM_3926_MONOMER, MetaCyc_GJCM_462_MONOMER, MetaCyc_GJCM_4981_MONOMER, MetaCyc_GJCM_5056_MONOMER, MetaCyc_GJCM_5147_MONOMER, SCATT_34870, SCATT_12640